One subsystem of KBase model GCF_000226295.1, a genome-scale metabolic model of Chloracidobacterium thermophilum B: 9 reactions and 7 genes.
The model file names no subsystems; reactions are grouped by the subsystem or pathway that their identifiers have in BiGG, VMH, KEGG or MetaCyc, so a group may be only a fragment of its pathway.

1. N-Ribosylnicotinamide:orthophosphate ribosyltransferase, EC 2.4.2.1
   Phosphate + N-Ribosylnicotinamide ⇌ H+ + Nicotinamide + Ribose 1-phosphate  (cytosol)
   Genes: CABTHER_RS06530

2. Nicotinamide amidohydrolase, EC 3.5.1.19, 3.5.1.4
   H2O + Nicotinamide → NH3 + Niacin  (cytosol)
   Genes: CABTHER_RS11135

3. Nicotinate D-ribonucleoside:orthophosphate ribosyltransferase, EC 2.4.2.1
   Phosphate + Nicotinate D-ribonucleoside ⇌ H+ + Niacin + Ribose 1-phosphate  (cytosol)
   Genes: CABTHER_RS06530

4. Nicotinate D-ribonucleotide:diphosphate phosphoribosyltransferase, EC 2.4.2.11
   PPi + Nicotinate ribonucleotide ⇌ PRPP + Niacin  (cytosol)
   Genes: CABTHER_RS13790

5. Nicotinate-nucleotide:pyrophosphate phosphoribosyltransferase (carboxylating), EC 2.4.2.19
   H+ + PRPP + Quinolinate → CO2 + PPi + Nicotinate ribonucleotide  (cytosol)
   Genes: CABTHER_RS00450

6. ATP:nicotinamide-nucleotide adenylyltransferase, EC 2.7.7.1, 2.7.7.18
   ATP + Nicotinate ribonucleotide ⇌ PPi + Deamido-NAD  (cytosol)
   Genes: CABTHER_RS01640

7. Deamido-NAD+:L-glutamine amido-ligase (AMP-forming), EC 6.3.5.1
   H2O + ATP + L-Glutamine + Deamido-NAD → NAD + PPi + AMP + L-Glutamate + 2 H+  (cytosol)
   Genes: CABTHER_RS11365

8. deamido-NAD+:ammonia ligase (AMP-forming), EC 6.3.1.5, 6.3.5.1
   ATP + NH3 + Deamido-NAD → NAD + PPi + AMP + 2 H+  (cytosol)
   Genes: CABTHER_RS11365

9. ATP:NAD+ 2'-phosphotransferase, EC 2.7.1.23
   ATP + NAD ⇌ NADP + ADP + H+  (cytosol)
   Genes: CABTHER_RS01695

Subsystem: Nicotinate and nicotinamide metabolism